One subsystem of AGORA2 Bacillus cereus VD131, a genome-scale metabolic model of Bacillus cereus VD131, version 2.01: 19 reactions and 27 genes.

reaction | equation | compartment | EC | gene rule | PMID
4-amino-5-hydroxymethyl-2-methylpyrimidine synthetase | 5-amino-1-(5-phospho-D-ribosyl)imidazole + H2O -> 4-Amino-5-hydroxymethyl-2-methylpyrimidine + glycolaldehyde + 0.5 O2 + phosphate | cytosol | - | IIS_RS03810 | -
hydroxymethylpyrimidine kinase (ATP) | 4-Amino-5-hydroxymethyl-2-methylpyrimidine + ATP -> 4-Amino-2-methyl-5-phosphomethylpyrimidine + ADP + H+ | cytosol | 2.7.1.49 | IIS_RS09895 | -
phosphomethylpyrimidine kinase | 4-Amino-2-methyl-5-phosphomethylpyrimidine + ATP -> 2-Methyl-4-amino-5-hydroxymethylpyrimidine diphosphate + ADP | cytosol | 2.7.4.7 | 1053232.3.963_18.peg | -
thiamine-phosphate diphosphorylase | 2-Methyl-4-amino-5-hydroxymethylpyrimidine diphosphate + 4-Methyl-5-(2-phosphoethyl)-thiazole + H+ -> Diphosphate + Thiamin monophosphate | cytosol | 2.5.1.3 | IIS_RS06905 | -
thiamine-phosphate kinase | ATP + Thiamin monophosphate -> ADP + Thiamine diphosphate | cytosol | 2.7.4.16 | - | -
Thiamin Pyrophosphatase | H2O + Thiamine diphosphate -> H+ + phosphate + Thiamin monophosphate | cytosol | 3.6.1.-, 3.6.1.15 | WP_016109142.1 | -
Thiamine-phosphate diphosphorylase | 2-Methyl-4-amino-5-hydroxymethylpyrimidine diphosphate + 4-Methyl-5-[2-(phosphonooxy)ethyl]-1,3-thiazole-2-carboxylate + 2 H+ <-> CO2 + Diphosphate + Thiamin monophosphate | cytosol | - | 1053232.3.346_5.peg | -
4-amino-2-methyl-5-phosphomethylpyrimidine synthetase | 5-amino-1-(5-phospho-D-ribosyl)imidazole + H2O + NAD+ -> 4-Amino-2-methyl-5-phosphomethylpyrimidine + 2 Formate + 3 H+ + NADH | cytosol | - | - | -
4-amino-2-methyl-5-phosphomethylpyrimidine synthetase | 5-amino-1-(5-phospho-D-ribosyl)imidazole + S-Adenosyl-L-methionine -> 4-Amino-2-methyl-5-phosphomethylpyrimidine + carbon monoxide + 5-Deoxyadenosine + Formate + 2 H+ + L-methionine | cytosol | - | 1053232.3.5928_16.peg | -
Glycine oxidase | Glycine + O2 -> Hydrogen peroxide + Iminoglycine | cytosol | 1.4.3.19 | 1053232.3.959.peg | -
Thiazole synthase | 1-deoxy-D-xylulose 5-phosphate + Iminoglycine + Thiocarboxy-[ThiS protein] <-> 2-[(2R,5Z)-2-Carboxy-4-methylthiazol-5(2H)-ylidene]ethyl phosphate + 2 H2O + H+ + [ThiS protein] | cytosol | - | 1053232.3.961.peg | -
Glycine oxidase | Glycine + H2O + O2 -> glyoxylate + Hydrogen peroxide + Ammonium | cytosol | 1.4.3.19, 1.4.3.3 | WP_000333290.1 or IIS_RS09875 | -
tRNA uracil 4-sulfurtransferase | Adenylyl-[ThiS protein] + S-sulfanylcysteine-[IscS protein] + NADPH <-> AMP + HS-[IscS protein] + NADP+ + Thiocarboxy-[ThiS protein] | cytosol | - | 1053232.3.4914_21.peg | -
Thiamine-Triphosphatase | H2O + thiamine(1+) triphosphate(4-) -> H+ + phosphate + Thiamine diphosphate | cytosol | 3.6.1.28 | WP_016108073.1 | -
thiazole phosphate synthesis | ATP + L-cysteine + 1-deoxy-D-xylulose 5-phosphate + L-tyrosine -> 4-Hydroxy-benzyl alcohol + 4-Methyl-5-(2-phosphoethyl)-thiazole + L-alanine + AMP + CO2 + H2O + H+ + Diphosphate | cytosol | - | unknown gene and IIS_RS09880 and (IIS_RS28000 or WP_001020759.1 or WP_000973768.1 or IIS_RS27820) and IIS_RS09885 and IIS_RS09890 and unknown gene | -
Thiamin Pyrophosphokinase (Ec 2.7.6.2) | ATP + Thiamin -> AMP + H+ + Thiamine diphosphate | cytosol | 2.7.6.2 | IIS_RS24995 | -
thiamine kinase | ATP + Thiamin -> ADP + H+ + Thiamin monophosphate | cytosol | 2.7.1.89 | WP_016107657.1 | -
thiaminase | H2O + Thiamin -> 4-Amino-5-hydroxymethyl-2-methylpyrimidine + 4-Methyl-5-(2-hydroxyethyl)-thiazole + H+ | cytosol | 3.5.99.2 | IIS_RS18670 or (WP_001024199.1 or IIS_RS26005) | -
hydroxyethylthiazole kinase | 4-Methyl-5-(2-hydroxyethyl)-thiazole + ATP -> 4-Methyl-5-(2-phosphoethyl)-thiazole + ADP + H+ | cytosol | 2.7.1.50 | WP_016107449.1 or IIS_RS06900 | -

Genes: IIS_RS03810, 1053232.3.5928_16.peg, 1053232.3.961.peg, 1053232.3.959.peg, WP_000333290.1, IIS_RS09875, WP_016107449.1, IIS_RS06900, IIS_RS09895, 1053232.3.963_18.peg, WP_016109142.1, 1053232.3.4914_21.peg, WP_016108073.1, IIS_RS09880, IIS_RS28000, WP_001020759.1, WP_000973768.1, IIS_RS27820, IIS_RS09885, IIS_RS09890, IIS_RS24995, WP_016107657.1, IIS_RS18670, WP_001024199.1, IIS_RS26005, IIS_RS06905, 1053232.3.346_5.peg

Subsystem: Thiamine metabolism